bin36.mdl (vicru93/Community-scale-metabolic-modelling-in-AD): Porphyrin and chlorophyll metabolism
Organism: an organism or community that the file does not name
22 reactions and 19 genes.
The model file names no subsystems; reactions are grouped by the subsystem or pathway that their identifiers have in BiGG, VMH, KEGG or MetaCyc, so a group may be only a fragment of its pathway.

reaction | equation | compartment | EC | gene rule | PMID
Uroporphyrinogen I carboxy-lyase | 4 H+ + UroporphyrinogenI -> 4 CO2 + CoproporphyrinogenI | cytosol | 4.1.1.37 | bin36.fa_assembly.RAST.CDS.684 and bin36.fa_assembly.RAST.CDS.684_mRNA | -
ATP:cob(I)yrinic acid-a,c-diamide Cobeta-adenosyltransferase | ATP + H+ + Cob(I)yrinate diamide -> Triphosphate + Adenosyl cobyrinate diamide | cytosol | 2.5.1.17 | bin36.fa_assembly.RAST.CDS.925 and bin36.fa_assembly.RAST.CDS.925_mRNA | -
[c0] | 2 ATP + Reduced-Flavoproteins + 2 Cbi(II) <-> 3 H+ + 2 Triphosphate + 2 Adenosyl cobinamide + Oxidized-Flavoproteins | cytosol | 2.5.1.17 | bin36.fa_assembly.RAST.CDS.925 and bin36.fa_assembly.RAST.CDS.925_mRNA | -
ATP:cob(I)alamin Co-beta-adenosyltransferase | ATP + Cbl <-> Calomide + Triphosphate | cytosol | 2.5.1.17 | bin36.fa_assembly.RAST.CDS.925 and bin36.fa_assembly.RAST.CDS.925_mRNA | -
Adenosyl cobinamide kinase | ATP + Adenosyl cobinamide -> Adenosyl cobinamide phosphate + ADP + H+ | cytosol | 2.7.1.156 | - | -
Adenosyl cobinamide phosphate guanyltransferase | GTP + Adenosyl cobinamide phosphate -> Adenosylcobinamide-GDP + PPi + H+ | cytosol | 2.7.7.62 | - | -
Adenosylcobalamin 5'-phosphate synthase | alpha-Ribazole + Adenosylcobinamide-GDP -> H+ + GMP + Calomide | cytosol | 2.7.8.26 | - | -
5-aminolevulinate hydro-lyase (adding 5-aminolevulinate and cyclizing; porphobilinogen-forming) | 2 5-Aminolevulinate -> 2 H2O + H+ + Porphobilinogen | cytosol | 4.2.1.24 | bin36.fa_assembly.RAST.CDS.1655 and bin36.fa_assembly.RAST.CDS.1655_mRNA | -
porphobilinogen:(4-[2-carboxyethyl]-3-[carboxymethyl]pyrrol-2-yl)methyltransferase (hydrolysing) | H2O + 4 Porphobilinogen -> 4 NH3 + Hydroxymethylbilane | cytosol | 4.3.1.8, 2.5.1.61 | bin36.fa_assembly.RAST.CDS.630_mRNA and bin36.fa_assembly.RAST.CDS.630 | -
Hydroxymethylbilane hydro-lyase(cyclizing) | Hydroxymethylbilane <-> H2O + UroporphyrinogenIII | cytosol | 4.2.1.75 | bin36.fa_assembly.RAST.CDS.964 | -
Uroporphyrinogen-III carboxy-lyase | 4 H+ + UroporphyrinogenIII -> 4 CO2 + CoproporphyrinogenIII | cytosol | 4.1.1.37 | bin36.fa_assembly.RAST.CDS.684 and bin36.fa_assembly.RAST.CDS.684_mRNA | -
coproporphyrinogen-III:S-adenosyl-L-methionine oxidoreductase(decarboxylating) | 2 S-Adenosyl-L-methionine + CoproporphyrinogenIII -> 2 CO2 + 2 L-Methionine + ProtoporphyrinogenIX + 2 5'-Deoxyadenosine | cytosol | 1.3.98.3, 1.3.99.22 | bin36.fa_assembly.RAST.CDS.683 and bin36.fa_assembly.RAST.CDS.683_mRNA | -
Protoporphyrinogen-IX:oxygen oxidoreductase | 3 O2 + 2 ProtoporphyrinogenIX -> 6 H2O + 2 Protoporphyrin | cytosol | 1.3.3.4 | bin36.fa_assembly.RAST.CDS.682 and bin36.fa_assembly.RAST.CDS.682_mRNA | -
protoheme ferro-lyase (protoporphyrin-forming) | Protoporphyrin + Fe2+ <-> Heme + 2 H+ | cytosol | 4.99.1.1 | bin36.fa_assembly.RAST.CDS.650_mRNA and bin36.fa_assembly.RAST.CDS.650 | -
protoporphyrinogen oxidase | 3 O2 + ProtoporphyrinogenIX <-> 3 H2O2 + Protoporphyrin | cytosol | 1.3.3.4 | bin36.fa_assembly.RAST.CDS.682 and bin36.fa_assembly.RAST.CDS.682_mRNA | -
(S)-4-Amino-5-oxopentanoate 4,5-aminomutase | 5-Aminolevulinate <-> L-Glutamate1-semialdehyde | cytosol | 5.4.3.8 | bin36.fa_assembly.RAST.CDS.2149 and bin36.fa_assembly.RAST.CDS.2149_mRNA | -
ATP:cobinamide Cobeta-adenosyltransferase | ATP + H+ + Cobinamide -> Triphosphate + Adenosyl cobinamide | cytosol | 2.5.1.17 | bin36.fa_assembly.RAST.CDS.925 and bin36.fa_assembly.RAST.CDS.925_mRNA | -
Fe(II):oxygen oxidoreductase | O2 + 4 H+ + 4 Fe2+ -> 2 H2O + 4 fe3 | cytosol | 1.16.3.1 | bin36.fa_assembly.RAST.CDS.1684 and bin36.fa_assembly.RAST.CDS.1684_mRNA | -
S-Adenosyl-L-methionine:uroporphyrin-III C-methyltransferase | NAD + Precorrin 2 -> Sirohydrochlorin + NADH + 2 H+ | cytosol | 1.3.1.76 | - | -
S-Adenosyl-L-methionine:uroporphyrin-III C-methyltransferase | Sirohydrochlorin + Fe2+ -> 2 H+ + Siroheme | cytosol | 4.99.1.4 | - | -
Nicotinate-nucleotide:dimethylbenzimidazole phospho-D-ribosyltransferase | Nicotinate ribonucleotide + Dimethylbenzimidazole -> H+ + Niacin + alpha-Ribazole 5'-phosphate | cytosol | 2.4.2.21 | - | -
alpha-ribazole 5-phosphate phosphatase | alpha-Ribazole 5'-phosphate + H2O -> alpha-Ribazole + Phosphate | cytosol | 3.1.3.73 | - | -

Genes: bin36.fa_assembly.RAST.CDS.684, bin36.fa_assembly.RAST.CDS.684_mRNA, bin36.fa_assembly.RAST.CDS.630_mRNA, bin36.fa_assembly.RAST.CDS.630, bin36.fa_assembly.RAST.CDS.964, bin36.fa_assembly.RAST.CDS.925, bin36.fa_assembly.RAST.CDS.925_mRNA, bin36.fa_assembly.RAST.CDS.1655, bin36.fa_assembly.RAST.CDS.1655_mRNA, bin36.fa_assembly.RAST.CDS.2149, bin36.fa_assembly.RAST.CDS.2149_mRNA, bin36.fa_assembly.RAST.CDS.683, bin36.fa_assembly.RAST.CDS.683_mRNA, bin36.fa_assembly.RAST.CDS.682, bin36.fa_assembly.RAST.CDS.682_mRNA, bin36.fa_assembly.RAST.CDS.1684, bin36.fa_assembly.RAST.CDS.1684_mRNA, bin36.fa_assembly.RAST.CDS.650_mRNA, bin36.fa_assembly.RAST.CDS.650